Cardiolipin Biosynthesis CL(18:2(9Z,12Z)/22:5(4Z,7Z,10Z,13Z,16Z)/22:5(7Z,10Z,13Z,16Z,19Z)/20:3(11Z,14Z,17Z)) (SMP0218649)

Organism: Homo sapiens
Category: Metabolite Pathway / Metabolic

Description
Cardiolipin (CL) is an important component of the inner mitochondrial membrane where it constitutes about 20% of the total lipid composition. It is essential for the optimal function of numerous enzymes that are involved in mitochondrial energy metabolism (Wikipedia). Cardiolipin biosynthesis occurs mainly in the mitochondria, but there also exists an alternative synthesis route for CDP-diacylglycerol that takes place in the endoplasmic reticulum. This second route may supplement this pathway. All membrane-localized enzymes are coloured dark green in the image. First, dihydroxyacetone phosphate (or glycerone phosphate) from glycolysis is used by the cytosolic enzyme glycerol-3-phosphate dehydrogenase [NAD(+)] to synthesize sn-glycerol 3-phosphate. Second, the mitochondrial outer membrane enzyme glycerol-3-phosphate acyltransferase esterifies an acyl-group to the sn-1 position of sn-glycerol 3-phosphate to form 1-acyl-sn-glycerol 3-phosphate (lysophosphatidic acid or LPA). Third, the enzyme 1-acyl-sn-glycerol-3-phosphate acyltransferase converts LPA into phosphatidic acid (PA or 1,2-diacyl-sn-glycerol 3-phosphate) by esterifying an acyl-group to the sn-2 position of the glycerol backbone. PA is then transferred to the inner mitochondrial membrane to continue cardiolipin synthesis. Fourth, magnesium-dependent phosphatidate cytidylyltransferase catalyzes the conversion of PA into CDP-diacylglycerol. Fifth, CDP-diacylglycerol--glycerol-3-phosphate 3-phosphatidyltransferase synthesizes phosphatidylglycerophosphate (PGP). Sixth, phosphatidylglycerophosphatase and protein-tyrosine phosphatase dephosphorylates PGP to form phosphatidylglycerol (PG). Last, cardiolipin synthase catalyzes the synthesis of cardiolipin by transferring a phosphatidyl group from a second CDP-diacylglycerol to PG. It requires a divalent metal cation cofactor.

References
PMID 16678169, PMID 21173190, PMID 22409430, PMID 18238778, PMID 16460752, PMID 24549054, PMID 7772607, PMID 14702039, PMID 17974005